Thermotoga maritima MSB8_GCF_000008545.1.seed (wupeng1998/PEAR): Porphyrin and chlorophyll metabolism
Organism: Thermotoga maritima MSB8
23 reactions and 3 genes.
The model file names no subsystems; reactions are grouped by the subsystem or pathway that their identifiers have in BiGG, VMH, KEGG or MetaCyc, so a group may be only a fragment of its pathway.

1. ATP:cob(I)yrinic acid-a,c-diamide Cobeta-adenosyltransferase (rxn03535_c0), EC 2.5.1.17
   ATP + H+ + Cob(I)yrinate diamide => Triphosphate + Adenosyl cobyrinate diamide  (cytosol)
   Genes: WP_004081762.1

2. ATP:cobinamide Cobeta-adenosyltransferase (rxn05029_c0), EC 2.5.1.17
   ATP + H+ + Cobinamide => Triphosphate + Adenosyl cobinamide  (cytosol)
   Genes: WP_004081762.1

3. Adenosyl cobinamide kinase (rxn03536_c0), EC 2.7.1.156
   ATP + Adenosyl cobinamide => Adenosyl cobinamide phosphate + ADP + H+  (cytosol)

4. Adenosyl cobinamide phosphate guanyltransferase (rxn03537_c0), EC 2.7.7.62
   GTP + Adenosyl cobinamide phosphate => Adenosylcobinamide-GDP + PPi + H+  (cytosol)

5. Adenosylcobalamin 5'-phosphate synthase (rxn03538_c0), EC 2.7.8.26
   alpha-Ribazole + Adenosylcobinamide-GDP => H+ + GMP + Calomide  (cytosol)

6. ATP:cob(I)alamin Co-beta-adenosyltransferase (rxn01084_c0), EC 2.5.1.17
   ATP + Cbl => Calomide + Triphosphate  (cytosol)
   Genes: WP_004081762.1

7. Nicotinate-nucleotide:dimethylbenzimidazole phospho-D-ribosyltransferase (rxn02897_c0), EC 2.4.2.21
   Nicotinate ribonucleotide + Dimethylbenzimidazole => H+ + Niacin + alpha-Ribazole 5'-phosphate  (cytosol)

8. alpha-ribazole 5-phosphate phosphatase (rxn03150_c0), EC 3.1.3.73
   alpha-Ribazole 5'-phosphate + H2O => alpha-Ribazole + Phosphate  (cytosol)

9. 7(1)-hydroxychlorophyll-a:NADP+ oxidoreductase (rxn15940_c0), EC 1.1.1.294
   7(1)-Hydroxychlorophyll a + NADP => Chlorophyll b + NADPH + H+  (cytosol)

10. L-Glutamate:tRNA(Glu) ligase (AMP-forming) (rxn06937_c0), EC 6.1.1.17, 6.1.1.24
   ATP + L-Glutamate + tRNA-Glu => PPi + AMP + H+ + L-Glutamyl-tRNA-Glu  (cytosol)
   Genes: WP_004081547.1 or WP_004082426.1 or WP_004081547.1 or WP_004082426.1

11. L-glutamate-semialdehyde: NADP+ oxidoreductase(L-glutamyl-tRNA(Glu)-forming) (rxn06591_c0), EC 1.2.1.70
   NADPH + H+ + L-Glutamyl-tRNA-Glu => NADP + L-Glutamate1-semialdehyde + tRNA-Glu  (cytosol)

12. (S)-4-Amino-5-oxopentanoate 4,5-aminomutase (rxn01629_c0), EC 5.4.3.8
   L-Glutamate1-semialdehyde => 5-Aminolevulinate  (cytosol)

13. 5-aminolevulinate hydro-lyase (adding 5-aminolevulinate and cyclizing; porphobilinogen-forming) (rxn00029_c0), EC 4.2.1.24
   2 5-Aminolevulinate => 2 H2O + H+ + Porphobilinogen  (cytosol)

14. porphobilinogen:(4-[2-carboxyethyl]-3-[carboxymethyl]pyrrol-2-yl)methyltransferase (hydrolysing) (rxn00060_c0), EC 2.5.1.61, 4.3.1.8
   4 Porphobilinogen + H2O => Hydroxymethylbilane + 4 NH3  (cytosol)

15. Hydroxymethylbilane hydro-lyase(cyclizing) (rxn02264_c0), EC 4.2.1.75
   Hydroxymethylbilane => UroporphyrinogenIII + H2O  (cytosol)

16. S-Adenosyl-L-methionine:uroporphyrin-III C-methyltransferase (rxn02287_c0), EC 2.1.1.107
   2 S-Adenosyl-L-methionine + UroporphyrinogenIII => 2 S-Adenosyl-homocysteine + H+ + Precorrin 2  (cytosol)

17. S-Adenosyl-L-methionine:uroporphyrin-III C-methyltransferase (rxn02774_c0), EC 1.3.1.76
   Precorrin 2 + NAD => Sirohydrochlorin + NADH + 2 H+  (cytosol)

18. S-Adenosyl-L-methionine:uroporphyrin-III C-methyltransferase (rxn02056_c0), EC 4.99.1.4
   Sirohydrochlorin + Fe2+ => 2 H+ + Siroheme  (cytosol)

19. Uroporphyrinogen-III carboxy-lyase (rxn02288_c0), EC 4.1.1.37
   4 H+ + UroporphyrinogenIII => 4 CO2 + CoproporphyrinogenIII  (cytosol)

20. coproporphyrinogen-III:S-adenosyl-L-methionine oxidoreductase(decarboxylating) (rxn04704_c0), EC 1.3.98.3, 1.3.99.22
   CoproporphyrinogenIII + 2 S-Adenosyl-L-methionine => ProtoporphyrinogenIX + 2 CO2 + 2 L-Methionine + 2 5'-Deoxyadenosine  (cytosol)

21. protoporphyrinogen oxidase (rxn20627_c0), EC 1.3.3.4
   3 O2 + ProtoporphyrinogenIX => 3 H2O2 + Protoporphyrin  (cytosol)

22. protoheme ferro-lyase (protoporphyrin-forming) (rxn00224_c0), EC 4.99.1.1
   Protoporphyrin + Fe2+ => Heme + 2 H+  (cytosol)

23. Coproporphyrinogen:oxygen oxidoreductase(decarboxylating) (rxn02303_c0), EC 1.3.3.3
   O2 + 2 H+ + CoproporphyrinogenIII => 2 H2O + 2 CO2 + ProtoporphyrinogenIX  (cytosol)